Pathway: Teichoic acid biosynthesis - Staphylococcus aureus subsp. aureus CN1 (CA-MRSA)
KEGG pathway saun00552
Organism: Staphylococcus aureus subsp. aureus CN1 (CA-MRSA) (Prokaryotes > Bacteria > Bacilli > Staphylococcus)
The steps and any description are KEGG's general ones. This genome's genes are matched to them by orthology.
Class: Metabolism > Glycan biosynthesis and metabolism

Reactions:
di-trans,poly-cis-Undecaprenyl diphosphate => di-trans,poly-cis-Undecaprenyl phosphate. di-trans,poly-cis-Undecaprenyl diphosphate + H2O <=> di-trans,poly-cis-Undecaprenyl phosphate + Orthophosphate (R05627, EC 3.6.1.27). Catalysed by undecaprenyl-diphosphatase: SAKOR_00680.
UDP-N-acetyl-D-glucosamine + di-trans,poly-cis-Undecaprenyl phosphate => beta-GlcNAc-P-undecaprenol. UDP-N-acetyl-D-glucosamine + di-trans,poly-cis-Undecaprenyl phosphate <=> UDP + beta-GlcNAc-P-undecaprenol (R12808). Catalysed by lipoteichoic acid polyisoprenyl-phosphate beta-N-acetylglucosaminyltransferase: SAKOR_00701.
beta-GlcNAc-P-undecaprenol + Polyglycerolphosphate lipoteichoic acid => (DAG)1 (Glc)2 (GlcNAc)1 (Gro)2 (*)1 (P)2. n beta-GlcNAc-P-undecaprenol + Polyglycerolphosphate lipoteichoic acid <=> n di-trans,poly-cis-Undecaprenyl phosphate + G13185 (R12811). Catalysed by lipoteichoic acid glycosylation protein: SAKOR_01169.
D-Alanine + (DAG)1 (Glc)2 (GlcNAc)1 (Gro)2 (*)1 (P)2 => (Ala)1 (DAG)1 (Glc)2 (GlcNAc)1 (Gro)2 (*)1 (P)2. ATP + D-Alanine + G13185 <=> AMP + Diphosphate + G13186 (R12812, EC 6.1.1.13). Catalysed by D-alanine--poly(phosphoribitol) ligase subunit 1: SAKOR_00844; membrane protein involved in D-alanine export: SAKOR_00845; D-alanine transfer protein: SAKOR_00847; D-alanine--poly(phosphoribitol) ligase subunit 2: SAKOR_00846.
D-Alanine + (DAG)1 (Gal)2 (Glc)1 (Gro)2 (*)1 (P)2 => (Ala)1 (DAG)1 (Gal)2 (Glc)1 (Gro)2 (*)1 (P)2. ATP + D-Alanine + G13192 <=> AMP + Diphosphate + G13193 (R12904, EC 6.1.1.13). Catalysed by D-alanine--poly(phosphoribitol) ligase subunit 1: SAKOR_00844; membrane protein involved in D-alanine export: SAKOR_00845; D-alanine transfer protein: SAKOR_00847; D-alanine--poly(phosphoribitol) ligase subunit 2: SAKOR_00846.
UDP-N-acetyl-D-glucosamine + di-trans,poly-cis-Undecaprenyl phosphate => N-Acetyl-alpha-D-glucosaminyl-diphospho-ditrans,octacis-undecaprenol. UDP-N-acetyl-D-glucosamine + di-trans,poly-cis-Undecaprenyl phosphate <=> N-Acetyl-alpha-D-glucosaminyl-diphospho-ditrans,octacis-undecaprenol + UMP (R12859, EC 2.7.8.33). Catalysed by UDP-GlcNAc:undecaprenyl-phosphate/decaprenyl-phosphate GlcNAc-1-phosphate transferase: SAKOR_00749.
N-Acetyl-alpha-D-glucosaminyl-diphospho-ditrans,octacis-undecaprenol + UDP-N-acetyl-D-mannosamine => N-Acetyl-beta-D-mannosaminyl-(1->4)-N-acetyl-alpha-D-glucosaminyl-diphospho-ditrans,octacis-undecaprenol. UDP-N-acetyl-D-mannosamine + N-Acetyl-alpha-D-glucosaminyl-diphospho-ditrans,octacis-undecaprenol <=> N-Acetyl-beta-D-mannosaminyl-(1->4)-N-acetyl-alpha-D-glucosaminyl-diphospho-ditrans,octacis-undecaprenol + UDP (R06129, EC 2.4.1.187). Catalysed by N-acetylglucosaminyldiphosphoundecaprenol N-acetyl-beta-D-mannosaminyltransferase: SAKOR_00630.
PolyGroP-WTA + UDP-D-glucose => alpha-Glycosylated WTA. n UDP-D-glucose + PolyGroP-WTA <=> n UDP + alpha-Glycosylated WTA (R12862, EC 2.4.1.52). Catalysed by poly(glycerol-phosphate) alpha-glucosyltransferase: SAKOR_00552, SAKOR_00553.
D-Alanine + alpha-Glycosylated WTA => (Ala)1 (Glc)1 (GlcNAc)1 (Gro)2 (ManNAc)1 (*)1 (P)2 (PP-Und)1. ATP + D-Alanine + alpha-Glycosylated WTA <=> AMP + Diphosphate + G13180 (R12863, EC 6.1.1.13). Catalysed by D-alanine--poly(phosphoribitol) ligase subunit 1: SAKOR_00844; membrane protein involved in D-alanine export: SAKOR_00845; D-alanine transfer protein: SAKOR_00847; D-alanine--poly(phosphoribitol) ligase subunit 2: SAKOR_00846.
CDP-ribitol + Und-PP-GlcNAc-ManNAc-GroP-RboP => PolyRboP-WTA. n CDP-ribitol + Und-PP-GlcNAc-ManNAc-GroP-RboP <=> n CMP + PolyRboP-WTA (R12865, EC 2.7.8.47). Catalysed by CDP-ribitol ribitolphosphotransferase / teichoic acid ribitol-phosphate polymerase: SAKOR_00230, SAKOR_00236.
D-Alanine + beta-Glycosylated WTA => (Ala)1 (Glc)1 (GlcNAc)1 (Gro)1 (ManNAc)1 (Rib-ol)2 (*)1 (P)3 (PP-Und)1. ATP + D-Alanine + beta-Glycosylated WTA <=> AMP + Diphosphate + G13171 (R12867, EC 6.1.1.13). Catalysed by D-alanine--poly(phosphoribitol) ligase subunit 1: SAKOR_00844; membrane protein involved in D-alanine export: SAKOR_00845; D-alanine transfer protein: SAKOR_00847; D-alanine--poly(phosphoribitol) ligase subunit 2: SAKOR_00846.
CDP-glycerol + 4-O-[(2R)-1-Glycerophospho]-N-acetyl-beta-D-mannosaminyl-(1->4)-N-acetyl-alpha-D-glucosaminyl-diphospho-ditrans,octacis-undecaprenol => (GlcNAc)1 (Gro)2 (ManNAc)1 (P)2 (PP-Und)1. CDP-glycerol + 4-O-[(2R)-1-Glycerophospho]-N-acetyl-beta-D-mannosaminyl-(1->4)-N-acetyl-alpha-D-glucosaminyl-diphospho-ditrans,octacis-undecaprenol <=> CMP + G13172 (R12868, EC 2.7.8.45). Catalysed by teichoic acid glycerol-phosphate transferase: SAKOR_00233.
(GlcNAc)1 (Gro)2 (ManNAc)1 (P)2 (PP-Und)1 + CDP-ribitol => (GlcNAc)1 (Gro)2 (ManNAc)1 (Rib-ol)1 (*)1 (P)3 (PP-Und)1. n CDP-ribitol + G13172 <=> n CMP + G13173 (R12869, EC 2.7.8.14). Catalysed by CDP-ribitol ribitolphosphotransferase / teichoic acid ribitol-phosphate polymerase: SAKOR_00230, SAKOR_00236.
D-Alanine + alpha-O-GlcNAcylated WTA => (Ala)1 (GlcNAc)2 (Gro)2 (ManNAc)1 (Rib-ol)1 (*)1 (P)3 (PP-Und)1. ATP + D-Alanine + alpha-O-GlcNAcylated WTA <=> AMP + Diphosphate + G13175 (R12871, EC 6.1.1.13). Catalysed by D-alanine--poly(phosphoribitol) ligase subunit 1: SAKOR_00844; membrane protein involved in D-alanine export: SAKOR_00845; D-alanine transfer protein: SAKOR_00847; D-alanine--poly(phosphoribitol) ligase subunit 2: SAKOR_00846.
(GlcNAc)1 (Gro)2 (ManNAc)1 (Rib-ol)1 (*)1 (P)3 (PP-Und)1 + UDP-N-acetyl-D-glucosamine => beta-O-GlcNAcylated WTA. n UDP-N-acetyl-D-glucosamine + G13173 <=> n UDP + beta-O-GlcNAcylated WTA (R12872, EC 2.4.1.355). Catalysed by poly(ribitol-phosphate) beta-N-acetylglucosaminyltransferase: SAKOR_00237.
D-Alanine + beta-O-GlcNAcylated WTA => (Ala)1 (GlcNAc)2 (Gro)2 (ManNAc)1 (Rib-ol)1 (*)1 (P)3 (PP-Und)1. ATP + D-Alanine + beta-O-GlcNAcylated WTA <=> AMP + Diphosphate + G13177 (R12873, EC 6.1.1.13). Catalysed by D-alanine--poly(phosphoribitol) ligase subunit 1: SAKOR_00844; membrane protein involved in D-alanine export: SAKOR_00845; D-alanine transfer protein: SAKOR_00847; D-alanine--poly(phosphoribitol) ligase subunit 2: SAKOR_00846.
D-Alanine + (GlcNAc)2 (Gro)2 (ManNAc)1 (Rib-ol)1 (*)1 (P)3 (PP-Und)1 => (Ala)1 (GlcNAc)2 (Gro)2 (ManNAc)1 (Rib-ol)1 (*)1 (P)3 (PP-Und)1. ATP + D-Alanine + G13178 <=> AMP + Diphosphate + G13179 (R12875, EC 6.1.1.13). Catalysed by D-alanine--poly(phosphoribitol) ligase subunit 1: SAKOR_00844; membrane protein involved in D-alanine export: SAKOR_00845; D-alanine transfer protein: SAKOR_00847; D-alanine--poly(phosphoribitol) ligase subunit 2: SAKOR_00846.
UDP-N-acetyl-alpha-D-glucosamine => UDP-2-acetamido-4-dehydro-2,6-dideoxyglucose. UDP-N-acetyl-alpha-D-glucosamine <=> UDP-2-acetamido-4-dehydro-2,6-dideoxyglucose + H2O (R10266, EC 4.2.1.135). Catalysed by UDP-N-acetylglucosamine 4,6-dehydratase: SAKOR_00132.
UDP-D-glucose + 1,2-Diacyl-sn-glycerol => beta-Glc-DAG. UDP-D-glucose + 1,2-Diacyl-sn-glycerol <=> UDP + beta-Glc-DAG (R12898, EC 2.4.1.315). Catalysed by processive 1,2-diacylglycerol beta-glucosyltransferase: SAKOR_00935.
UDP-D-glucose + beta-Glc-DAG => Glc2-DAG. UDP-D-glucose + beta-Glc-DAG <=> UDP + Glc2-DAG (R12899, EC 2.4.1.315). Catalysed by processive 1,2-diacylglycerol beta-glucosyltransferase: SAKOR_00935.
Phosphatidylglycerol + Glc2-DAG => GroP-Glc2DAG. Phosphatidylglycerol + Glc2-DAG <=> 1,2-Diacyl-sn-glycerol + GroP-Glc2DAG (R12900, EC 2.7.8.20). Catalysed by lipoteichoic acid synthase: SAKOR_00716.
Phosphatidylglycerol + GroP-Glc2DAG => Polyglycerolphosphate lipoteichoic acid. n Phosphatidylglycerol + GroP-Glc2DAG <=> n 1,2-Diacyl-sn-glycerol + Polyglycerolphosphate lipoteichoic acid (R12901). Catalysed by lipoteichoic acid synthase: SAKOR_00716.
Phosphatidylglycerol + GroP-Gal-Glc-DAG => Polyglycerolphosphate lipoteichoic acid. n Phosphatidylglycerol + GroP-Gal-Glc-DAG <=> n 1,2-Diacyl-sn-glycerol + Polyglycerolphosphate lipoteichoic acid (R12813). Catalysed by lipoteichoic acid synthase: SAKOR_00716.

Other genes on the map:
SAKOR_00633: Teichoic acid biosynthesis protein
SAKOR_00977: Transcriptional regulator, LytR family protein [K01005; EC 2.7.8.-]
SAKOR_01299: Transcriptional regulator, LytR family protein [K01005; EC 2.7.8.-]
SAKOR_02277: Transcriptional regulator, LytR family protein [K01005; EC 2.7.8.-]
